One subsystem of 52022.0 (lanl/friendlyNets), a genome-scale metabolic model of Allomeiothermus silvanus: 12 reactions and 13 genes.
The model file names no subsystems; reactions are grouped by the subsystem or pathway that their identifiers have in BiGG, VMH, KEGG or MetaCyc, so a group may be only a fragment of its pathway.

- H2O + MurNAc 6-phosphate <=> H+ + D-Lactate + N-Acetyl-D-glucosamine 6-phosphate in the cytosol. N-acetylmuramate 6-phosphate hydro-lyase (N-acetyl-D-glucosamine 6-phosphate forming) (EC 4.2.1.126), encoded by MBI5813151.1.
- N-Acetyl-D-glucosamine 6-phosphate + H2O <=> Acetate + D-Glucosamine phosphate in the cytosol. N-Acetyl-D-glucosamine-6-phosphate amidohydrolase (EC 3.5.1.25), encoded by MBI5812701.1.
- H2O + D-Glucosamine phosphate => NH3 + D-fructose-6-phosphate in the cytosol. D-glucosamine-6-phosphate aminohydrolase (ketol isomerizing) (EC 3.5.99.6), encoded by MBI5812702.1.
- D-Glucosamine1-phosphate <=> D-Glucosamine phosphate in the cytosol. D-Glucosamine 1-phosphate 1,6-phosphomutase (EC 5.4.2.10), encoded by MBI5813226.1 or MBI5812998.1.
- N-Acetyl-D-glucosamine 6-phosphate <=> N-Acetylmannosamine 6-phosphate in the cytosol. N-Acetyl-D-glucosamine 6-phosphate 2-epimerase (EC 5.1.3.9), encoded by MBI5812703.1.
- NADP + UDP-MurNAc <=> UDP-N-acetylglucosamine enolpyruvate + NADPH + H+ in the cytosol. UDP-N-acetylmuramate:NADP+ oxidoreductase (EC 1.1.1.158, 1.3.1.98), encoded by MBI5812185.1 or MBI5812595.1.
- Chitobiose + H2O => 2 N-Acetyl-D-glucosamine in the cytosol. chitobiose N-acetylglucosaminohydrolase (EC 3.2.1.52), encoded by MBI5811194.1 or MBI5812694.1.
- D-Glucosamine1-phosphate + Acetyl-CoA => N-Acetyl-D-glucosamine1-phosphate + CoA + H+ in the cytosol. Acetyl-CoA:D-glucosamine-1-phosphate N-acetyltransferase (EC 2.3.1.157), encoded by MBI5813670.1 and MBI5813670.1.
- UTP + N-Acetyl-D-glucosamine1-phosphate => PPi + UDP-N-acetylglucosamine in the cytosol. UTP:N-acetyl-alpha-D-glucosamine-1-phosphate uridylyltransferase (EC 2.7.7.23), encoded by MBI5813670.1 and MBI5813670.1.
- H2O + UDP-N-acetylglucosamine => N-Acetyl-D-mannosamine + UDP in the cytosol. UDP-N-acetyl-D-glucosamine 2-epimerase (EC 3.2.1.183, 5.1.3.14), encoded by MBI5811748.1.
- UDP-N-acetylglucosamine <=> UDP-N-acetyl-D-mannosamine in the cytosol. UDP-N-acetyl-D-glucosamine 2-epimerase (EC 5.1.3.14), encoded by MBI5811748.1.
- UDP-N-acetylglucosamine + Phosphoenolpyruvate => Phosphate + UDP-N-acetylglucosamine enolpyruvate in the cytosol. Phosphoenolpyruvate:UDP-N-acetyl-D-glucosamine 1-carboxyvinyl-transferase (EC 2.5.1.7), encoded by MBI5812473.1.

Genes: MBI5811748.1, MBI5812701.1, MBI5813151.1, MBI5812702.1, MBI5812703.1, MBI5812185.1, MBI5812595.1, MBI5812473.1, MBI5811194.1, MBI5812694.1, MBI5813670.1, MBI5813226.1, MBI5812998.1

Subsystem: Amino sugar and nucleotide sugar metabolism